Inositol phosphate metabolism in Enterococcus faecalis SF24413
Subsystem of AGORA2 Enterococcus faecalis SF24413, a genome-scale metabolic model of Enterococcus faecalis SF24413, version 2.01. It holds 3 reactions and 1 gene.

1. Myo-Inositol 1-Phosphatase, EC 3.1.3.25
   H2O + 1D-myo-inositol 1-phosphate(2-) => myo-inositol + phosphate  (cytosol)
   Genes: UCC_RS13490

2. Myo-Inositol 3-Phosphatase, EC 3.1.3.25
   H2O + 1D-myo-inositol 3-phosphate(2-) => myo-inositol + phosphate  (cytosol)
   Genes: UCC_RS13490

3. Myo-Inositol 4-Phosphatase, EC 3.1.3.25
   H2O + 1D-myo-inositol 4-phosphate(2-) => myo-inositol + phosphate  (cytosol)
   Genes: UCC_RS13490